Phenylobacterium-zucineum (paromita98/RECONSTRUCTION-OF-GENOME-SCALE-METABOLIC-MODEL): L-leucine degradation I
Organism: Phenylobacterium zucineum
11 reactions and 19 genes.

1. L-Leucine:2-oxoglutarate aminotransferase, EC 2.6.1.42
   2-Oxoglutarate + L-Leucine <-> L-Glutamate + 4MOP  (cytosol)
   Genes: NC_011144_1_2259604_2258531 or NC_011144_1_2675833_2674814

2. L-Valine:2-oxoglutarate aminotransferase, EC 2.6.1.42
   2-Oxoglutarate + L-Valine <-> L-Glutamate + 3-Methyl-2-oxobutanoate  (cytosol)
   Genes: NC_011144_1_2259604_2258531 or NC_011144_1_2675833_2674814

3. L-Isoleucine:2-oxoglutarate aminotransferase, EC 2.6.1.42
   2-Oxoglutarate + L-Isoleucine <-> L-Glutamate + 3MOP  (cytosol)
   Genes: NC_011144_1_2259604_2258531 or NC_011144_1_2675833_2674814

4. (S)-3-methyl-2-oxopentanoate:NAD+ 2-oxidoreductase (CoA-methylbutanoylating), EC 1.2.1.25
   NAD + CoA + 3MOP -> CO2 + NADH + 2-Methylbutyryl-CoA  (cytosol)
   Genes: NC_011144_1_1953383_1952433 or NC_011144_1_2394185_2395129

5. 3-methyl-2-oxobutanoate:NAD+ oxidoreductase (CoA-mehtylpropanoylating), EC 1.2.1.25
   NAD + CoA + 3-Methyl-2-oxobutanoate -> CO2 + NADH + Isobutyryl-CoA  (cytosol)
   Genes: NC_011144_1_1953383_1952433 or NC_011144_1_2394185_2395129

6. 4-methyl-2-oxopentanoate:NAD+ oxidoreductase (CoA-mehtylpropanoylating), EC 1.2.1.25
   NAD + CoA + 4MOP -> CO2 + NADH + Isovaleryl-CoA  (cytosol)
   Genes: NC_011144_1_1953383_1952433 or NC_011144_1_2394185_2395129

7. 3-Methylbutanoyl-CoA:(acceptor) 2,3-oxidoreductase, EC 1.3.8.4
   H+ + FAD + Isovaleryl-CoA -> FADH2 + Dimethylacryloyl-CoA  (cytosol)
   Genes: (NC_011144_1_1461261_1462418 or NC_011144_1_1885801_1884668 or NC_011144_1_2678619_2677486 or NC_011144_1_2740088_2738955 or NC_011144_1_392344_391223 or NC_011144_1_984578_985729) and NC_011144_1_2649678_2648554

8. 3-Methylcrotonoyl-CoA:carbon-dioxide ligase (ADP-forming), EC 6.4.1.4
   ATP + H2CO3 + Dimethylacryloyl-CoA -> H+ + ADP + Phosphate + 3-Methylglutaconyl-CoA  (cytosol)
   Genes: (NC_011144_1_1450231_1451730 or NC_011144_1_3446773_3448362) and (NC_011144_1_1454632_1456599 or NC_011144_1_2073477_2074811 or NC_011144_1_2931135_2929726 or NC_011144_1_3448380_3450251 or NC_011144_1_3477253_3475862)

9. (S)-3-Hydroxy-3-methylglutaryl-CoA hydro-lyase (trans-3-methylglutaconyl-CoA-forming), EC 4.2.1.18
   HMG-CoA <-> H2O + 3-Methylglutaconyl-CoA  (cytosol)
   Genes: NC_011144_1_1466688_1467428

10. (S)-3-hydroxy-3-methylglutaryl-CoA acetoacetate-lyase (acetyl-CoA-forming), EC 4.1.3.4
   HMG-CoA -> Acetyl-CoA + Acetoacetate  (cytosol)

11. 3-hydroxy-3-(4-methylpent-3-en-1-yl)glutaryl-CoA acetate-lyase (7-methyl-3-oxooct-6-enoyl-CoA-forming), EC 4.1.3.4
   3-Hydroxy-3-(4-methylpent-3-en-1-yl)glutaryl-CoA <-> Acetate + 7-Methyl-3-oxo-6-octenoyl-CoA  (cytosol)